One subsystem of AGORA 1.03 Kingella oralis ATCC 51147, a genome-scale metabolic model of Kingella oralis ATCC 51147: 21 reactions and 14 genes.

- 1-Pyrroline-4-hydroxy-2-carboxylate + H2O + H+ <=> 2,5-Dioxopentanoate + Ammonium in the cytosol. 1-Pyrroline-4-hydroxy-2-carboxylate aminohydrolase (decyclizing), encoded by g.2656.peg.2674.
- 5-Deoxyadenosine + H2O => 5-deoxyribose + Adenine in the cytosol. 5-deoxyadenosine nuclosidase, no gene assigned.
- S-Adenosyl-L-methionine + H+ <=> S-Adenosylmethioninamine + CO2 in the cytosol. Adenosylmethionine decarboxylase, encoded by g.2656.peg.2163.
- L-argininium(1+) + H2O => L-citrulline + Ammonium in the cytosol. Arginine deiminase, encoded by g.2656.peg.877 or g.2656.peg.877.
- ATP + CO2 + Ammonium <=> ADP + Carbamoyl phosphate + 2 H+ in the cytosol. Carbamate kinase (EC 2.7.2.2), encoded by g.2656.peg.523.
- N(2)-acetyl-L-ornithine + Carbamoyl phosphate => N-Acetyl-L-citrulline + phosphate in the cytosol. N-acetylornithine carbamoyltransferase, encoded by 629741.3.peg.121.
- Carbamoyl phosphate + N2-Succinyl-L-ornithine => phosphate + N-succinyl-L-citrulline in the cytosol. N-succinyl-L-ornithine transcarbamylase, no gene assigned.
- H2O + N-succinyl-L-citrulline => L-citrulline + H+ + Succinate in the cytosol. N-succinyl-L-citrulline desuccinylase (spontaneous), no gene assigned.
- Ornithine + Succinate => H2O + N2-Succinyl-L-ornithine in the cytosol. putative succinylornthine synthesis (hypothetical reaction), no gene assigned.
- 2-Oxoglutarate + erythro-4-hydroxy-L-glutamate(1-) => 4-hydroxy-2-oxoglutarate(2-) + L-glutamate(1-) in the cytosol. L-Erythro-4-Hydroxyglutamate:2-Oxoglutarate Aminotransferase (EC 2.6.1.23), encoded by g.2656.peg.2868.
- 4-hydroxy-2-oxoglutarate(2-) <=> glyoxylate + pyruvate in the cytosol. 2-dehydro-3-deoxy-phosphogluconate aldolase (EC 4.1.3.16, 4.1.3.42), encoded by (g.2656.peg.1211 and g.2656.peg.1211) or g.2656.peg.1211.
- ATP + L-glutamate(1-) => ADP + L-Glutamate 5-phosphate in the cytosol. glutamate 5-kinase (EC 2.7.2.11), encoded by 629741.3.peg.1243.
- L-Glutamate 5-phosphate + H+ + NADPH <=> L-Glutamate 5-semialdehyde + NADP+ + phosphate in the cytosol. Glutamate-5-semialdehyde dehydrogenase, reversible, encoded by 629741.3.peg.1317.
- gamma-glutamyl-gamma-butyraldehyde + H2O + NADP+ <=> gamma-glutamyl-gamma aminobutyric acid + 2 H+ + NADPH in the cytosol. gamma-glutamyl-gamma aminobutyric acid dehydrogenase (EC 1.2.1.-), encoded by g.2656.peg.174.
- gamma-glutamyl-gamma-butyraldehyde + H2O + NAD+ <=> gamma-glutamyl-gamma aminobutyric acid + 2 H+ + NADH in the cytosol. Gamma-glutamyl-gamma aminobutyric acid dehydrogenase, NAD, encoded by g.2656.peg.174.
- 5-Methylthioadenosine + H2O => 5-Methylthio-D-ribose + Adenine in the cytosol. methylthioadenosine nucleosidase (EC 3.2.2.16, 3.2.2.9), encoded by g.2656.peg.2717 and g.2656.peg.2717.
- NADP+ + L-proline <=> 1-Pyrroline-5-carboxylate + 2 H+ + NADPH in the cytosol. L-ProlineNADP+ 5-oxidoreductase, encoded by 629741.3.peg.743.
- NAD+ + L-proline => 1-Pyrroline-5-carboxylate + 2 H+ + NADH in the cytosol. L-ProlineNAD+ 5-Oxidoreductase (EC 1.5.1.2, 1.5.99.8), encoded by g.2656.peg.2372.
- FAD + L-proline => 1-Pyrroline-5-carboxylate + FADH2 + H+ in the cytosol. Proline Dehydrogenase (EC 1.5.-.-, 1.5.99.8), encoded by g.2656.peg.947.
- trans-4-hydroxy-L-proline + FAD <=> L-1-Pyrroline-3-hydroxy-5-carboxylate + FADH2 + H+ in the cytosol. Proline dehydrogenase (trans-4-Hydroxy-L-proline), encoded by g.2656.peg.947.
- 2 H2O + 2 H+ + N2-Succinyl-L-arginine => CO2 + 2 Ammonium + N2-Succinyl-L-ornithine in the cytosol. Succinylarginine dihydrolase (EC 3.5.3.23), encoded by g.2656.peg.877.

Genes: g.2656.peg.2674, 629741.3.peg.121, g.2656.peg.2163, g.2656.peg.877, g.2656.peg.523, g.2656.peg.1211, g.2656.peg.2868, 629741.3.peg.1317, g.2656.peg.174, 629741.3.peg.1243, g.2656.peg.2717, 629741.3.peg.743, g.2656.peg.2372, g.2656.peg.947

Subsystem: Arginine and proline metabolism